573.0 (lanl/friendlyNets): superpathway of chorismate metabolism
Organism: Klebsiella pneumoniae
9 reactions and 6 genes.
The model file names no subsystems; reactions are grouped by the subsystem or pathway that their identifiers have in BiGG, VMH, KEGG or MetaCyc, so a group may be only a fragment of its pathway.

reaction | equation | compartment | EC | gene rule | PMID
rxn08333_c0: 1,4-dihydroxy-2-naphthoate octaprenyltransferase | 1-4-Dihydroxy-2-naphthoate + Farnesylfarnesylgeraniol -> 2-Demethylmenaquinol 8 + CO2 + PPi | cytosol | 2.5.1.74 | WP_002882914.1 | -
rxn08130_c0: S-adenosylmethione:2-demthylmenaquinole methyltransferase (menaquinone 8) | S-Adenosyl-L-methionine + 2-Demethylmenaquinol 8 <-> S-Adenosyl-homocysteine + H+ + Menaquinol 8 | cytosol | 2.1.1.163 | WP_002883421.1 | -
rxn08353_c0: 5-demethylubiquinone-8 methyltransferase | 2-Octaprenyl-3-methyl-5-hydroxy-6-methoxy-1,4-benzoquinol + S-Adenosyl-L-methionine <-> S-Adenosyl-homocysteine + H+ + Ubiquinol-8 | cytosol | 2.1.1.64 | WP_002913014.1 | -
rxn09039_c0: 2-Octaprenyl-6-methoxy-benzoquinol methylase | 2-Octaprenyl-6-methoxy-1,4-benzoquinol + S-Adenosyl-L-methionine <-> 2-Octaprenyl3-methyl-6-methoxy- 1,4-benzoquinol + S-Adenosyl-homocysteine + H+ | cytosol | 2.1.1.201 | WP_002883421.1 | -
rxn20472_c0: 2-octaprenyl-3-methyl-6-methoxy-1,4-benzoquinol hydroxylase | O2 + 2-Octaprenyl3-methyl-6-methoxy- 1,4-benzoquinol + A(H2) -> H2O + 2-Octaprenyl-3-methyl-5-hydroxy-6-methoxy-1,4-benzoquinone + an oxidized electron carrier | cytosol | 1.14.-.-, 1.14.99.60 | - | -
rxn00299_c0: GTP 7,8-8,9-dihydrolase | H2O + GTP -> Formate + H+ + 7,8-Dihydroneopterin 3'-triphosphate | cytosol | 3.5.4.16 | WP_004184878.1 | -
rxn00418_c0: rxn00418 | ATP + L-Serine -> (L-Seryl)adenylate + PPi | cytosol | 2.7.7.- | WP_269676077.1 | -
rxn01093_c0: ATP:2,3-dihydroxybenzoate adenylyltransferase | ATP + 2,3-Dihydroxybenzoate -> (2,3-Dihydroxybenzoyl)adenylate + PPi | cytosol | 2.7.7.58 | WP_004151661.1 | -
rxn17394_c0: 2-OCTAPRENYL-6-METHOXYPHENOL-HYDROX-RXN | NADPH + O2 + H+ + 2-Octaprenyl-6-methoxyphenol -> H2O + NADP + 2-Octaprenyl-6-methoxy-1,4-benzoquinol | cytosol | 1.14.13.- | - | -